D-xylose degradation IV in an organism or community that the file does not name
Subsystem of BH (cumbof/muODE), a genome-scale metabolic model of an organism or community that the file does not name. It holds 3 reactions and 11 genes.

1. Glycolate:NAD+ oxidoreductase (rxn00512_c0), EC 1.1.1.29
   NAD + Glycolate => H+ + Glyoxalate + NADH  (cytosol)
   Genes: CP136423_1_1124 or CP136423_1_2639 or CP136423_1_3071 or CP136423_1_3140 or CP136423_1_3301 or CP136423_1_684 or CP136423_1_814 or CP136423_1_858 or CP136423_1_956

2. D-Glycerate:NAD+ 2-oxidoreductase (rxn01011_c0), EC 1.1.1.81
   NAD + Glycerate <=> H+ + NADH + Hydroxypyruvate  (cytosol)
   Genes: CP136423_1_2639 or CP136423_1_3071 or CP136423_1_3140 or CP136423_1_3301 or CP136423_1_814 or CP136423_1_858

3. D-Xylonate hydro-lyase (rxn01753_c0), EC 4.2.1.82
   D-Xylonate => H2O + 2-Dehydro-3-deoxy-D-xylonate  (cytosol)
   Genes: CP136423_1_1839 or CP136423_1_775

Genes: CP136423_1_1124, CP136423_1_2639, CP136423_1_3071, CP136423_1_3140, CP136423_1_3301, CP136423_1_684, CP136423_1_814, CP136423_1_858, CP136423_1_956, CP136423_1_1839, CP136423_1_775